One subsystem of KBase model GCF_000196535.1, a genome-scale metabolic model of Mobiluncus curtisii ATCC 43063: 10 reactions and 13 genes.
The model file names no subsystems; reactions are grouped by the subsystem or pathway that their identifiers have in BiGG, VMH, KEGG or MetaCyc, so a group may be only a fragment of its pathway.

- H2O + Nicotinamide -> NH3 + Niacin in the cytosol. Nicotinamide amidohydrolase (EC 3.5.1.19, 3.5.1.4), encoded by HMPREF0573_RS02185.
- PPi + Nicotinate ribonucleotide <-> PRPP + Niacin in the cytosol. Nicotinate D-ribonucleotide:diphosphate phosphoribosyltransferase (EC 2.4.2.11), encoded by HMPREF0573_RS00510.
- H+ + PRPP + Quinolinate -> CO2 + PPi + Nicotinate ribonucleotide in the cytosol. Nicotinate-nucleotide:pyrophosphate phosphoribosyltransferase (carboxylating) (EC 2.4.2.19), encoded by nadC [HMPREF0573_RS02580].
- ATP + Nicotinate ribonucleotide <-> PPi + Deamido-NAD in the cytosol. ATP:nicotinamide-nucleotide adenylyltransferase (EC 2.7.7.1, 2.7.7.18), encoded by nadD [HMPREF0573_RS06595].
- H2O + ATP + L-Glutamine + Deamido-NAD -> NAD + PPi + AMP + L-Glutamate + 2 H+ in the cytosol. Deamido-NAD+:L-glutamine amido-ligase (AMP-forming) (EC 6.3.5.1), encoded by HMPREF0573_RS04445.
- ATP + NH3 + Deamido-NAD -> NAD + PPi + AMP + 2 H+ in the cytosol. deamido-NAD+:ammonia ligase (AMP-forming) (EC 6.3.1.5, 6.3.5.1), encoded by HMPREF0573_RS04445.
- NAD + NADPH <-> NADH + NADP in the cytosol. NADPH:NAD+ oxidoreductase (B-specific) (EC 1.6.1.1, 1.6.1.2, 1.6.1.3), encoded by (HMPREF0573_RS01140 and HMPREF0573_RS01135 and HMPREF0573_RS04640) or (HMPREF0573_RS01130 and HMPREF0573_RS04645).
- ATP + NAD <-> NADP + ADP + H+ in the cytosol. ATP:NAD+ 2'-phosphotransferase (EC 2.7.1.23), encoded by HMPREF0573_RS09250.
- O2 + L-Aspartate -> H2O2 + H+ + Iminoaspartate in the cytosol. L-aspartate:oxygen oxidoreductase (EC 1.4.3.16), encoded by nadB [HMPREF0573_RS02585].
- Glycerone-phosphate + Iminoaspartate -> 2 H2O + Phosphate + Quinolinate in the cytosol. glycerone phosphate:iminosuccinate alkyltransferase (cyclizing) (EC 2.5.1.72), encoded by nadA [HMPREF0573_RS02590].

Genes: nadA, HMPREF0573_RS04445, nadC, HMPREF0573_RS02185, nadD, HMPREF0573_RS01140, HMPREF0573_RS01135, HMPREF0573_RS04640, HMPREF0573_RS01130, HMPREF0573_RS04645, HMPREF0573_RS00510, HMPREF0573_RS09250, nadB

Subsystem: Nicotinate and nicotinamide metabolism